cylindrospermopsin biosynthesis in an organism or community that the file does not name
Subsystem of GCA_000024265.1 (dienerlab/2026_strain_course), a genome-scale metabolic model of an organism or community that the file does not name. It holds 3 reactions and 2 genes.

1. L-Arginine:glycine amidinotransferase (rxn00404_c0), EC 2.1.4.1
   Glycine + L-Arginine <=> Ornithine + Glycocyamine  (cytosol)
   Genes: CP001726_1_1161 or CP001726_1_146
   KEGG R00565; MetaNetX MNXR106585

2. L-Arginine:4-aminobutanoate amidinotransferase (rxn01461_c0), EC 2.1.4.1
   GABA + L-Arginine <=> Ornithine + 4-Guanidinobutanoate  (cytosol)
   Genes: CP001726_1_1161 or CP001726_1_146
   KEGG R01989; MetaNetX MNXR107262

3. L-arginine:taurine amidinotransferase (rxn14301_c0), EC 2.1.4.1
   L-Arginine + Taurine <=> Ornithine + Taurocyamine  (cytosol)
   Genes: CP001726_1_1161 or CP001726_1_146
   KEGG R01686; MetaNetX MNXR107120